Oxidative Phosphorylation in an organism or community that the file does not name
Subsystem of Model Exported from COBRA Toolbox (qLSLab/integrate), a genome-scale metabolic model of an organism or community that the file does not name. It holds 4 reactions and 49 genes.
The model file names no subsystems; reactions are grouped by the subsystem or pathway that their identifiers have in BiGG, VMH, KEGG or MetaCyc, so a group may be only a fragment of its pathway.

1. Complex2 (FADH2ETC)
   ubiquinonem + FADH2m → ubiquinolm + FADm  (mitochondrion)
   Genes: HGNC:3483 and HGNC:3482 and HGNC:3481

2. Complex3 (CYOR_u10mi)
   2 ferricytochromeCm [mitochondrion] + ubiquinolm [mitochondrion] + 2 Hm [mitochondrion] → 2 ferrocytochromeCm [mitochondrion] + ubiquinonem [mitochondrion] + 4 Hc [cytoplasm]
   Genes: HGNC:12585 and HGNC:30862 and HGNC:12586 and HGNC:12582 and HGNC:29594 and HGNC:12587 and HGNC:12590 and HGNC:2579 and HGNC:30863 and HGNC:7427

3. Complex4 (CYOOm2i)
   4 ferrocytochromeCm [mitochondrion] + 8 Hm [mitochondrion] + O2m [mitochondrion] → 4 ferricytochromeCm [mitochondrion] + 4 Hc [cytoplasm] + 2 H2Om [mitochondrion]
   Genes: HGNC:2292 and HGNC:2269 and HGNC:2285 and HGNC:2267 and HGNC:7421 and HGNC:7419 and HGNC:7422 and (HGNC:2277 or HGNC:2279) and (HGNC:2288 or HGNC:2287) and (HGNC:2280 or HGNC:24380) and (HGNC:16232 or HGNC:2265) and (HGNC:2291 or HGNC:24381) and (HGNC:2294 or HGNC:24382)

4. ATPsynthase (ATPS4mi)
   ADPm [mitochondrion] + 4 Hc [cytoplasm] + Pim [mitochondrion] → ATPm [mitochondrion] + 3 Hm [mitochondrion] + H2Om [mitochondrion]
   Genes: HGNC:837 and HGNC:830 and HGNC:840 and HGNC:838 and HGNC:823 and HGNC:847 and HGNC:833 and HGNC:14247 and HGNC:845 and HGNC:846 and HGNC:7414 and HGNC:7415 and HGNC:848 and HGNC:850 and (HGNC:842 or HGNC:843 or HGNC:841)

Genes: HGNC:3483, HGNC:3482, HGNC:3481, HGNC:12585, HGNC:30862, HGNC:12586, HGNC:12582, HGNC:29594, HGNC:12587, HGNC:12590, HGNC:2579, HGNC:30863, HGNC:7427, HGNC:2292, HGNC:2269, HGNC:2285, HGNC:2267, HGNC:7421, HGNC:7419, HGNC:7422, HGNC:2277, HGNC:2279, HGNC:2288, HGNC:2287, HGNC:2280, HGNC:24380, HGNC:16232, HGNC:2265, HGNC:2291, HGNC:24381, HGNC:2294, HGNC:24382, HGNC:837, HGNC:830, HGNC:840, HGNC:838, HGNC:823, HGNC:847, HGNC:833, HGNC:14247, HGNC:845, HGNC:846, HGNC:7414, HGNC:7415, HGNC:848, HGNC:850, HGNC:842, HGNC:843, HGNC:841